One subsystem of SRR9220221.asm1 (Gibbons-Lab/2021_microbiome_course_data), a genome-scale metabolic model of an organism or community that the file does not name: 5 reactions and 9 genes.
The model file names no subsystems; reactions are grouped by the subsystem or pathway that their identifiers have in BiGG, VMH, KEGG or MetaCyc, so a group may be only a fragment of its pathway.

1. Aldehyde dehydrogenase  formaldehyde  NAD, EC 1.2.1.46
   Formaldehyde + H2O + NAD+ -> Formate + 2 H+ + NADH  (cytosol)
   Genes: k141_103_82 or k141_234_51 or k141_243_12

2. CYTBD2
   2 H+ [cytosol] + Menaquinol 8 [cytosol] + 0.5 O2 [cytosol] -> H2O [cytosol] + 2 H+ [extracellular space] + Menaquinone 8 [cytosol]
   Genes: k141_208_149 and k141_230_142 and k141_242_15

3. Formyl coa hydrolase, EC 3.1.2.10
   Formyl-CoA(4-) + H2O -> CoA + Formate + H+  (cytosol)
   Genes: k141_225_9

4. CMCBTFL
   Carboxymycobactin T (R=8 carbon, final carbon is carboxyl group) [cytosol] + Iron (Fe3+) [extracellular space] -> Iron(III) chelated carboxymycobactin T (R=8 carbon, final carbon is carboxyl group) [cytosol]
   Genes: k141_10_8 and k141_10_9

5. CMCBTFU
   Iron(III) chelated carboxymycobactin T (R=8 carbon, final carbon is carboxyl group) -> Carboxymycobactin T (R=8 carbon, final carbon is carboxyl group) + Iron (Fe3+) + H+  (cytosol)
   Genes: k141_10_8 and k141_10_9

Subsystem: Redox Metabolism